One subsystem of blankName (saracardoso/Metabolic_Models), a genome-scale metabolic model of Homo sapiens: 19 reactions and 15 genes.

1. MAR04715, EC 2.7.1.33, 2.7.1.34
   ATP + pantetheine → ADP + H+ + phosphopantetheine  (mitochondria)
   Genes: PANK3 or PANK2 or PANK1 or PANK4
   Evidence: PMID 13163064, 15105273, 15659606

2. MAR04734, EC 2.7.7.3
   ATP + H+ + phosphopantetheine → dephospho-CoA + PPi  (mitochondria)
   Genes: COASY
   Evidence: PMID 11923312, 11994049, 13163064, 15893380

3. MAR04058, EC 2.7.1.24
   ATP + dephospho-CoA → ADP + CoA + H+  (mitochondria)
   Genes: COASY
   Evidence: PMID 11923312, 11994049, 13163064, 15893380

4. MAR04731, EC 2.7.1.33
   (R)-4-phosphopantothenoyl-cysteine + ADP + H+ ⇌ ATP + N-pantothenoylcysteine  (mitochondria)
   Genes: PANK3 or PANK2 or PANK1 or PANK4
   Evidence: PMID 10625688, 13630913, 15105273, 15659606, 16040613

5. MAR04733, EC 4.1.1.36
   (R)-4-phosphopantothenoyl-cysteine + H+ → CO2 + phosphopantetheine  (mitochondria)
   Genes: PPCDC
   Evidence: PMID 11923312, 13630913, 15893380, 4459135, 6061681

6. MAR07731, EC 3.1.3.2
   CoA + H2O → dephospho-CoA + Pi  (lysosome)
   Genes: ACP2

7. MAR03871, EC 2.7.1.24
   ATP + dephospho-CoA → ADP + CoA + H+  (cytosol)
   Genes: COASY
   Evidence: PMID 11923312, 11994049, 13163064, 15893380

8. MAR04498, EC 3.1.4.14
   [ACP] + H2O → apo-[ACP] + H+ + phosphopantetheine  (cytosol)
   Evidence: PMID 220505, 5671058

9. MAR04500, EC 2.7.8.-
   apo-[ACP] + CoA → [ACP] + H+ + PAP  (cytosol)
   Genes: AASDHPPT
   Evidence: PMID 12815048, 4561013

10. MAR04727, EC 2.7.7.3
   ATP + H+ + phosphopantetheine ⇌ dephospho-CoA + PPi  (cytosol)
   Genes: COASY
   Evidence: PMID 11923312, 11994049, 13163064, 15893380

11. MAR04732, EC 3.6.1.9
   dephospho-CoA + H2O → AMP + 2 H+ + phosphopantetheine  (cytosol)
   Genes: ENPP3 or ENPP1
   Evidence: PMID 11579996, 11946484 Closed in the default model.

12. MAR08792
   H2O + phosphopantetheine → pantetheine + Pi  (cytosol)

13. MAR04714, EC 2.7.1.33, 2.7.1.34
   ATP + pantetheine → ADP + H+ + phosphopantetheine  (cytosol)
   Genes: PANK3 or PANK2 or PANK1 or PANK4
   Evidence: PMID 13163064, 15105273, 15659606

14. MAR04717, EC 3.5.1.92
   H2O + pantetheine ⇌ cysteamine + pantothenate  (cytosol)
   Genes: VNN1 or VNN2
   Evidence: PMID 13163064

15. MAR04718, EC 2.7.1.33
   ATP + pantothenate → ADP + D-4-phosphopantothenate + H+  (cytosol)
   Genes: PANK3 or PANK2 or PANK1 or PANK4
   Evidence: PMID 10625688, 11923312, 13630913, 15105273, 15659606, 15893380, 16040613, 17242360, 2995137, 2999132, 4337331, 7084227

16. MAR04723, EC 6.3.2.5
   CTP + cysteine + D-4-phosphopantothenate → (R)-4-phosphopantothenoyl-cysteine + CMP + H+ + PPi  (cytosol)
   Genes: PPCS
   Evidence: PMID 11923312, 12906824, 15893380

17. MAR04725, EC 4.1.1.36
   (R)-4-phosphopantothenoyl-cysteine + H+ → CO2 + phosphopantetheine  (cytosol)
   Genes: PPCDC
   Evidence: PMID 11923312, 13630913, 15893380, 4459135, 6061681

18. MAR04730, EC 2.7.1.33
   (R)-4-phosphopantothenoyl-cysteine + ADP + H+ ⇌ ATP + N-pantothenoylcysteine  (cytosol)
   Genes: PANK3 or PANK2 or PANK1 or PANK4
   Evidence: PMID 10625688, 13630913, 15105273, 15659606, 16040613

19. MAR04716, EC 4.1.1.30
   H+ + N-pantothenoylcysteine → CO2 + pantetheine  (cytosol)
   Genes: GCDH or SYCE2
   Evidence: PMID 13163064 Closed in the default model.

Genes: COASY, AASDHPPT, PANK3, PANK2, PANK1, PANK4, GCDH, SYCE2, VNN1, VNN2, PPCS, PPCDC, ENPP3, ENPP1, ACP2

Subsystem: Pantothenate and CoA biosynthesis